NP_bin_25_pep (JianfengLiu1/Biohydrogen_GEMs_iMeta): Glycine and Serine Metabolism
Organism: an organism or community that the file does not name
9 reactions and 12 genes.
The model file names no subsystems; reactions are grouped by the subsystem or pathway that their identifiers have in BiGG, VMH, KEGG or MetaCyc, so a group may be only a fragment of its pathway.

reaction | equation | compartment | EC | gene rule | PMID
Alanine glyoxylate aminotransferase  irreversible | L-Alanine + Glyoxylate ⇌ Glycine + Pyruvate | cytosol | 2.6.1.44 | NP_bin_25_GM001136 | -
Glycine hydroxymethyltransferase, reversible | L-Serine + 5,6,7,8-Tetrahydrofolate ⇌ Glycine + H2O + 5,10-Methylenetetrahydrofolate | cytosol | 2.1.2.1 | NP_bin_25_GM000765 | -
Glycine C-acetyltransferase | Acetyl-CoA + Glycine ⇌ L-2-Amino-3-oxobutanoate + CoA | cytosol | 2.3.1.29, 2.3.1.37 | NP_bin_25_GM001385 | -
Glycerate kinase | ATP + (R)-Glycerate → D-Glycerate 2-phosphate + ADP + H+ | cytosol | 2.7.1.165, 2.7.1.31 | NP_bin_25_GM000848 | -
Phosphoglycerate dehydrogenase | 3-Phospho-D-glycerate + NAD+ → 3-Phosphohydroxypyruvate + H+ + NADH | cytosol | 1.1.1.95 | NP_bin_25_GM001170 | -
Phosphoserine transaminase | 3-Phosphohydroxypyruvate + L-Glutamate → 2-Oxoglutarate + O-Phospho-L-serine | cytosol | 2.6.1.52 | NP_bin_25_GM001171 | -
Phosphoserine phosphatase (L-serine) | H2O + O-Phospho-L-serine → Phosphate + L-Serine | cytosol | 3.1.3.3 | NP_bin_25_GM001078 | -
L-serine deaminase | L-Serine → Ammonium + Pyruvate | cytosol | 4.3.1.15, 4.3.1.17, 4.3.1.19 | NP_bin_25_GM000818 or NP_bin_25_GM001291 or (NP_bin_25_GM001290 and NP_bin_25_GM001291) | -
L-threonine dehydrogenase | NAD+ + L-Threonine → L-2-Amino-3-oxobutanoate + H+ + NADH | cytosol | 1.1.1.103 | NP_bin_25_GM000644 or NP_bin_25_GM001144 | -